Glyoxylate and dicarboxylate metabolism in an organism or community that the file does not name
Subsystem of Lu2021_Ylipolytica_MODEL2109130007 (rpazuki/Organisms-Of-Interest), a genome-scale metabolic model of an organism or community that the file does not name. It holds 33 reactions and 25 genes.

reaction | equation | compartment | EC | gene rule | PMID
acetyl-CoA C-acetyltransferase | 2 acetyl-CoA <-> acetoacetyl-CoA + CoA | cytoplasm | 2.3.1.9 | YPL028W [Yarrowia_lipolytica@Seq_1642] | -
catalase | 2 hydrogen peroxide -> 2 H2O + oxygen | cytoplasm | 1.11.1.6 | YGR088W [Yarrowia_lipolytica@Seq_3084] or YGR088W [Yarrowia_lipolytica@Seq_943] | 3536508
catalase | 2 hydrogen peroxide -> 2 H2O + oxygen | peroxisome | 1.11.1.6 | YDR256C [Yarrowia_lipolytica@Seq_855] | 9931255
citrate synthase, peroxisomal | acetyl-CoA + H2O + oxaloacetate -> citrate + CoA + H+ | peroxisome | 2.3.3.16 | YNR001C [Yarrowia_lipolytica@Seq_6083] | 10587442
citrate to cis-aconitate(3-), cytoplasmic | citrate <-> cis-aconitate + H2O | cytoplasm | 4.2.1.3 | YJL200C [Yarrowia_lipolytica@Seq_1977] or YJL200C [Yarrowia_lipolytica@Seq_5655] | 15975908
cis-aconitate(3-) to isocitrate | cis-aconitate + H2O <-> isocitrate | cytoplasm | 4.2.1.3 | YJL200C [Yarrowia_lipolytica@Seq_1977] or YJL200C [Yarrowia_lipolytica@Seq_5655] | 15975908
isocitrate lyase | isocitrate -> glyoxylate + succinate | cytoplasm | 4.1.3.1, 4.1.3.30 | YER065C [Yarrowia_lipolytica@Seq_2214] | -
alanine glyoxylate aminotransferase | glyoxylate + L-alanine -> L-glycine + pyruvate | cytoplasm | 2.6.1.44 | YFL030W [Yarrowia_lipolytica@Seq_5283] | -
glycine hydroxymethyltransferase | L-serine + THF <-> 5,10-methylenetetrahydrofolate + H2O + L-glycine | cytoplasm | 2.1.2.1 | YBR263W [Yarrowia_lipolytica@Seq_220] or YBR263W [Yarrowia_lipolytica@Seq_2922] | 8852837
malate synthase | acetyl-CoA + glyoxylate + H2O -> (S)-malate + CoA + H+ | cytoplasm | 2.3.3.9 | YNL117W [Yarrowia_lipolytica@Seq_258] or YNL117W [Yarrowia_lipolytica@Seq_4291] | -
glutamine synthetase | ammonium + ATP + L-glutamate -> ADP + H+ + L-glutamine + phosphate | cytoplasm | 6.3.1.2 | YPR035W [Yarrowia_lipolytica@Seq_2729] | 9611819
glycine hydroxymethyltransferase | L-serine + THF <-> 5,10-methylenetetrahydrofolate + H2O + L-glycine | mitochondrion | 2.1.2.1 | YBR263W [Yarrowia_lipolytica@Seq_220] or YBR263W [Yarrowia_lipolytica@Seq_2922] | 22672422, 8852837
glycine cleavage system | L-glycine + NAD + THF -> 5,10-methylenetetrahydrofolate + ammonium + CO2 + NADH | mitochondrion | 1.4.4.2, 1.8.1.4, 2.1.2.10 | YAL044C [Yarrowia_lipolytica@Seq_2542] and YDR019C [Yarrowia_lipolytica@Seq_283] and YFL018C [Yarrowia_lipolytica@Seq_1613] and YMR189W [Yarrowia_lipolytica@Seq_4455] | -
glycine-cleavage complex (lipoamide) | H+ + L-glycine + lipoamide -> CO2 + S(8)-aminomethyldihydrolipoamide | mitochondrion | 1.4.4.2, 1.8.1.4, 2.1.2.10 | YAL044C [Yarrowia_lipolytica@Seq_2542] and YDR019C [Yarrowia_lipolytica@Seq_283] and YFL018C [Yarrowia_lipolytica@Seq_1613] and YMR189W [Yarrowia_lipolytica@Seq_4455] | -
glycine-cleavage system (lipoamide) | S(8)-aminomethyldihydrolipoamide + THF -> 5,10-methylenetetrahydrofolate + ammonium + dihydrolipoamide | mitochondrion | 1.4.4.2, 1.8.1.4, 2.1.2.10 | YAL044C [Yarrowia_lipolytica@Seq_2542] and YDR019C [Yarrowia_lipolytica@Seq_283] and YFL018C [Yarrowia_lipolytica@Seq_1613] and YMR189W [Yarrowia_lipolytica@Seq_4455] | -
glycine-cleavage complex (lipoamide) | dihydrolipoamide + NAD -> H+ + lipoamide + NADH | mitochondrion | 1.2.4.2, 1.4.4.2, 1.8.1.4, 2.1.2.10, 2.3.1.61 | (YAL044C [Yarrowia_lipolytica@Seq_2542] and YDR019C [Yarrowia_lipolytica@Seq_283] and YFL018C [Yarrowia_lipolytica@Seq_1613] and YMR189W [Yarrowia_lipolytica@Seq_4455]) or (YDR148C [Yarrowia_lipolytica@Seq_5199] and YFL018C [Yarrowia_lipolytica@Seq_1613] and YIL125W [Yarrowia_lipolytica@Seq_4554]) | -
oxoglutarate dehydrogenase (lipoamide) | 2-oxoglutarate + H+ + lipoamide -> CO2 + S(8)-succinyldihydrolipoamide | mitochondrion | 1.2.4.2, 1.8.1.4, 2.3.1.61 | YDR148C [Yarrowia_lipolytica@Seq_5199] and YFL018C [Yarrowia_lipolytica@Seq_1613] and YIL125W [Yarrowia_lipolytica@Seq_4554] | 10224250
oxoglutarate dehydrogenase (dihydrolipoamide S-succinyltransferase) | CoA + S(8)-succinyldihydrolipoamide -> dihydrolipoamide + succinyl-CoA | mitochondrion | 1.2.4.2, 1.8.1.4, 2.3.1.61 | YDR148C [Yarrowia_lipolytica@Seq_5199] and YFL018C [Yarrowia_lipolytica@Seq_1613] and YIL125W [Yarrowia_lipolytica@Seq_4554] | 2178788
glycine-cleavage complex (lipoylprotein) | H+ + L-glycine + lipoylprotein -> CO2 + S(8)-aminomethyldihydrolipoylprotein | mitochondrion | 1.4.4.2, 1.8.1.4, 2.1.2.10 | YAL044C [Yarrowia_lipolytica@Seq_2542] and YDR019C [Yarrowia_lipolytica@Seq_283] and YFL018C [Yarrowia_lipolytica@Seq_1613] and YMR189W [Yarrowia_lipolytica@Seq_4455] | -
glycine-cleavage complex (lipoylprotein) | S(8)-aminomethyldihydrolipoylprotein + THF -> 5,10-methylenetetrahydrofolate + ammonium + dihydrolipoylprotein | mitochondrion | 1.4.4.2, 1.8.1.4, 2.1.2.10 | YAL044C [Yarrowia_lipolytica@Seq_2542] and YDR019C [Yarrowia_lipolytica@Seq_283] and YFL018C [Yarrowia_lipolytica@Seq_1613] and YMR189W [Yarrowia_lipolytica@Seq_4455] | -
glycine-cleavage complex (lipoylprotein) | dihydrolipoylprotein + NAD -> H+ + lipoylprotein + NADH | mitochondrion | 1.4.4.2, 1.8.1.4, 2.1.2.10 | YAL044C [Yarrowia_lipolytica@Seq_2542] and YDR019C [Yarrowia_lipolytica@Seq_283] and YFL018C [Yarrowia_lipolytica@Seq_1613] and YMR189W [Yarrowia_lipolytica@Seq_4455] | -
malate dehydrogenase | (S)-malate + NAD <-> H+ + NADH + oxaloacetate | mitochondrion | 1.1.1.37 | YKL085W [Yarrowia_lipolytica@Seq_2856] | 9175438
2-methylcitrate synthase | H2O + oxaloacetate + propionyl-CoA -> 2-methylcitrate + CoA + H+ | mitochondrion | 2.3.3.1 | YPR001W [Yarrowia_lipolytica@Seq_1268] | 16332871
citrate synthase | acetyl-CoA + H2O + oxaloacetate -> citrate + CoA + H+ | mitochondrion | 2.3.3.1 | YNR001C [Yarrowia_lipolytica@Seq_6083] or YPR001W [Yarrowia_lipolytica@Seq_1268] | 9140965
citrate to cis-aconitate(3-) | citrate <-> cis-aconitate + H2O | mitochondrion | 4.2.1.3 | YJL200C [Yarrowia_lipolytica@Seq_1977] or YJL200C [Yarrowia_lipolytica@Seq_5655] | 21623372
cis-aconitate(3-) to isocitrate | cis-aconitate + H2O <-> isocitrate | mitochondrion | 4.2.1.3 | YJL200C [Yarrowia_lipolytica@Seq_1977] or YJL200C [Yarrowia_lipolytica@Seq_5655] | 21623372
malate synthase | acetyl-CoA + glyoxylate + H2O -> (S)-malate + CoA + H+ | peroxisome | 2.3.3.9 | YNL117W [Yarrowia_lipolytica@Seq_258] or YNL117W [Yarrowia_lipolytica@Seq_4291] | 11846793
methylisocitrate lyase | (2S,3R)-3-hydroxybutane-1,2,3-tricarboxylic acid -> pyruvate + succinate | mitochondrion | 4.1.3.30 | YPR006C [Yarrowia_lipolytica@Seq_5815] | 16332871
pyruvate dehydrogenase | CoA + NAD + pyruvate -> acetyl-CoA + CO2 + NADH | mitochondrion | 1.2.4.1, 1.8.1.4, 2.3.1.12 | YBR221C [Yarrowia_lipolytica@Seq_1881] and YER178W [Yarrowia_lipolytica@Seq_529] and YFL018C [Yarrowia_lipolytica@Seq_1613] and YGR193C [Yarrowia_lipolytica@Seq_5375] and YNL071W [Yarrowia_lipolytica@Seq_4419] | 8433986
acetyl-CoA C-acetyltransferase | 2 acetyl-CoA <-> acetoacetyl-CoA + CoA | mitochondrion | 2.3.1.9 | YPL028W [Yarrowia_lipolytica@Seq_1642] | -
N-formyl-L-kynurenine amidohydrolase | H2O + N-formyl-L-kynurenine -> formate + H+ + L-kynurenine | cytoplasm | 3.5.1.9 | YDR428C [Yarrowia_lipolytica@Seq_1474] | 18205391
formate dehydrogenase | formate + NAD -> CO2 + NADH | cytoplasm | 1.2.1.2 | YOR388C [Yarrowia_lipolytica@Seq_1027] or YOR388C [Yarrowia_lipolytica@Seq_127] or YOR388C [Yarrowia_lipolytica@Seq_1347] or YOR388C [Yarrowia_lipolytica@Seq_1526] or YOR388C [Yarrowia_lipolytica@Seq_1825] or YOR388C [Yarrowia_lipolytica@Seq_3758] or YOR388C [Yarrowia_lipolytica@Seq_3872] or YOR388C [Yarrowia_lipolytica@Seq_4832] or YOR388C [Yarrowia_lipolytica@Seq_4897] or YOR388C [Yarrowia_lipolytica@Seq_5633] or YOR388C [Yarrowia_lipolytica@Seq_5948] | -
tetrahydrofolate aminomethyltransferase | 5,10-methenyl-THF + H2O -> 5-formyltetrahydrofolic acid + H+ | mitochondrion | 1.4.4.2, 1.8.1.4, 2.1.2.10 | YAL044C [Yarrowia_lipolytica@Seq_2542] and YDR019C [Yarrowia_lipolytica@Seq_283] and YFL018C [Yarrowia_lipolytica@Seq_1613] and YMR189W [Yarrowia_lipolytica@Seq_4455] | -

Genes: YPR001W, YPL028W, YFL030W, YGR088W, YDR256C, YJL200C, YNR001C, YOR388C, YPR035W, YAL044C, YDR019C, YFL018C, YMR189W, YBR263W, YDR148C, YIL125W, YER065C, YKL085W, YNL117W, YPR006C, YDR428C, YBR221C, YER178W, YGR193C, YNL071W